One subsystem of AGORA2 Streptococcus infantis SK1076, a genome-scale metabolic model of Streptococcus infantis SK1076, version 2.01: 13 reactions.

1. Chorismate pyruvate lyase, EC 4.1.3.40
   chorismate → 4-hydroxybenzoate + Pyruvate  (cytosol)
   MetaNetX MNXR1161

2. Hydroxybenzoate octaprenyltransferase, EC 2.5.1.39
   4-hydroxybenzoate + all-trans-Octaprenyl diphosphate → 3-Octaprenyl-4-hydroxybenzoate + Diphosphate  (cytosol)
   MetaNetX MNXR55621

3. Octaprenyl-hydroxybenzoate decarboxylase, EC 4.1.1.-
   3-Octaprenyl-4-hydroxybenzoate + proton → 2-Octaprenylphenol + Carbon dioxide  (cytosol)
   MetaNetX MNXR3978

4. 2-Octaprenylphenol hydroxylase (anaerobic)
   2-Octaprenylphenol + 2 ATP + 3 Water + Nicotinamide adenine dinucleotide → 2-Octaprenyl-6-hydroxyphenol + 2 ADP + 3 proton + Nicotinamide adenine dinucleotide - reduced + 2 hydrogenphosphate  (cytosol)
   MetaNetX MNXR3981

5. 2-octaprenyl-6-hydroxyphenol methylase, EC 2.1.1.222, 2.1.1.64
   2-Octaprenyl-6-hydroxyphenol + S-Adenosyl-L-methionine → 2-Octaprenyl-6-methoxyphenol + S-Adenosyl-L-homocysteine + proton  (cytosol)
   MetaNetX MNXR3953

6. 2-octaprenyl-6-methoxyphenol hydroxylase (anaerobic), EC 1.14.13.-
   2-Octaprenyl-6-methoxyphenol + 2 ATP + 3 Water + Nicotinamide adenine dinucleotide → 2-Octaprenyl-6-methoxy-1,4-benzoquinol + 2 ADP + 3 proton + Nicotinamide adenine dinucleotide - reduced + 2 hydrogenphosphate  (cytosol)

7. 2-Octaprenyl-6-methoxy-benzoquinol methylase, EC 2.1.1.201
   2-Octaprenyl-6-methoxy-1,4-benzoquinol + S-Adenosyl-L-methionine → 2-Octaprenyl-3-methyl-6-methoxy- 1,4-benzoquinol + S-Adenosyl-L-homocysteine + proton  (cytosol)
   MetaNetX MNXR69584

8. 2-Octaprenyl-3-methyl-6-methoxy-1,4-benzoquinol hydroxylase (anaerobic), EC 1.14.13.-
   2-Octaprenyl-3-methyl-6-methoxy- 1,4-benzoquinol + 2 ATP + 3 Water + Nicotinamide adenine dinucleotide → 2-Octaprenyl-3-methyl-5-hydroxy-6-methoxy-1,4-benzoquinol + 2 ADP + 3 proton + Nicotinamide adenine dinucleotide - reduced + 2 hydrogenphosphate  (cytosol)
   MetaNetX MNXR69587

9. 3-Dimethylubiquinonol 3-methyltransferase, EC 2.1.1.64
   2-Octaprenyl-3-methyl-5-hydroxy-6-methoxy-1,4-benzoquinol + S-Adenosyl-L-methionine → S-Adenosyl-L-homocysteine + proton + Ubiquinol-8  (cytosol)
   MetaNetX MNXR1632

10. S-adenosylmethione:2-demthylmenaquinone methyltransferase (menaquinone 7), reversed, EC 2.1.1.163
   S-Adenosyl-L-homocysteine + proton + Menaquinone 7 → 2-Demethylmenaquinone 7 + S-Adenosyl-L-methionine  (cytosol)
   MetaNetX MNXR81103

11. 1,4-dihydroxy-2-naphthoate polyprenyltransferase, EC 2.5.1.74
   2-Demethylmenaquinone 7 + Carbon dioxide + Nicotinamide adenine dinucleotide - reduced + Diphosphate → 1,4-Dihydroxy-2-naphthoate + all-trans-Heptaprenyl diphosphate + Nicotinamide adenine dinucleotide  (cytosol)
   MetaNetX MNXR79883

12. 1,4-dihydroxy-2-naphthoate octaprenyltransferase, EC 2.5.1.74
   1,4-Dihydroxy-2-naphthoate + proton + all-trans-Octaprenyl diphosphate → 2-Demethylmenaquinol 8 + Carbon dioxide + Diphosphate  (cytosol)
   MetaNetX MNXR55224

13. S-adenosylmethione:2-demthylmenaquinone methyltransferase (menaquinone 8)
   2-Demethylmenaquinone 8 + S-Adenosyl-L-methionine → S-Adenosyl-L-homocysteine + proton + Menaquinone 8  (cytosol)

Subsystem: Ubiquinone and other terpenoid-quinone biosynthesis